Pathway: C5-Branched dibasic acid metabolism - Streptococcus thermophilus LMG 18311
KEGG pathway stl00660
Organism: Streptococcus thermophilus LMG 18311 (Prokaryotes > Bacteria > Bacilli > Streptococcus)
Projected from a reference pathway through KEGG orthologs, so not all of it need apply to this organism.
Class: Metabolism > Carbohydrate metabolism

## Isoleucine biosynthesis, pyruvate => 2-oxobutanoate (module M00535, partly present)
Step 1: Pyruvate => (R)-2-Methylmalate. Reaction R07399. No gene is listed for this step.
Step 2: (R)-2-Methylmalate <=> 2-Methylmaleate. (R)-2-Methylmalate <=> 2-Methylmaleate + H2O (R03896, EC 4.2.1.35). Catalysed by 3-isopropylmalate/(R)-2-methylmalate dehydratase large subunit: leuC (stu1201); 3-isopropylmalate/(R)-2-methylmalate dehydratase small subunit: leuD (stu1200).
Step 3: 2-Methylmaleate <=> D-erythro-3-Methylmalate. 2-Methylmaleate + H2O <=> D-erythro-3-Methylmalate (R03898, EC 4.2.1.35). Catalysed by 3-isopropylmalate/(R)-2-methylmalate dehydratase large subunit: leuC; 3-isopropylmalate/(R)-2-methylmalate dehydratase small subunit: leuD.
Step 4: D-erythro-3-Methylmalate <=> 2-Oxobutanoate. 2-Oxobutanoate + CO2 + NADH + H+ <=> D-erythro-3-Methylmalate + NAD+ (R00994, EC 1.1.1.85). Catalysed by 3-isopropylmalate dehydrogenase: leuB (stu1202).

## Further reactions
- Pyruvate => (S)-2-Acetolactate. (S)-2-Acetolactate + CO2 <=> 2 Pyruvate (R00226, EC 2.2.1.6). Catalysed by acetolactate synthase I/II/III large subunit: als (stu0923), ilvB (stu1873); acetolactate synthase I/III small subunit: ilvN (stu1872).
- (S)-2-Acetolactate => (R)-Acetoin. (S)-2-Acetolactate <=> (R)-Acetoin + CO2 (R02948, EC 4.1.1.5). Catalysed by acetolactate decarboxylase: aldB (stu0924).

## Compounds on the reference map, across all species
Pyruvate; Acetyl-CoA; L-Glutamate; 2-Oxoglutarate; Acetate; Glyoxylate; Propanoyl-CoA; 2-Oxobutanoate; cis-Aconitate; Itaconate; Itaconyl-CoA; 4-Methylene-L-glutamate; (R)-Acetoin; (3S)-Citramalyl-CoA; 4-Methylene-L-glutamine; Mesaconate; 2-Methylmaleate; trans-Aconitate; (R)-2-Methylmalate; (S)-2-Methylmalate; 2-Hydroxyglutarate; Propanoyl phosphate; L-threo-3-Methylaspartate; (S)-2-Acetolactate; L-erythro-3-Methylmalyl-CoA; 2-Methylfumaryl-CoA; L-threo-3-Methylmalate; Methyloxaloacetate; D-threo-3-Methylmalate; D-erythro-3-Methylmalate; Parapyruvate; 4-Hydroxy-4-methylglutamate; 4-Methylene-2-oxoglutarate; 4-Methyl-L-glutamate; 2-Hydroxyparaconate

## Related pathways
- Glycolysis / Gluconeogenesis; Citrate cycle (TCA cycle); Alanine, aspartate and glutamate metabolism; Valine, leucine and isoleucine biosynthesis; Pyruvate metabolism; Propanoate metabolism; Nicotinate and nicotinamide metabolism
